bh1_transposed_filled_constrained (YahyaFarooqi/AntiGEM): Purine and Pyrimidine Biosynthesis
Organism: Bacillus subtilis subsp. subtilis str. 168
16 reactions and 15 genes.
The model file names no subsystems; reactions are grouped by the subsystem or pathway that their identifiers have in BiGG, VMH, KEGG or MetaCyc, so a group may be only a fragment of its pathway.

- L-Aspartate + Carbamoyl phosphate => N-Carbamoyl-L-aspartate + H+ + Phosphate in the cytosol. Aspartate carbamoyltransferase (EC 2.1.3.2), encoded by pyrB [BSU15490].
- (S)-Dihydroorotate + H2O <=> N-Carbamoyl-L-aspartate + H+ in the cytosol. Dihydroorotase (EC 3.5.2.3), encoded by pyrC [BSU15500].
- (S)-Dihydroorotate + O2 <=> Hydrogen peroxide + Orotate in the cytosol. Dihydoorotic acid dehydrogenase  irreversible (EC 1.3.99.11), encoded by pyrK [BSU15530] and pyrD [BSU15540].
- Orotidine 5'-phosphate + Diphosphate <=> Orotate + 5-Phospho-alpha-D-ribose 1-diphosphate in the cytosol. Orotate phosphoribosyltransferase (EC 2.4.2.10), encoded by pyrE [BSU15560].
- L-Glutamine + H2O + 5-Phospho-alpha-D-ribose 1-diphosphate => L-Glutamate + Diphosphate + 5-Phospho-beta-D-ribosylamine in the cytosol. Glutamine phosphoribosyldiphosphate amidotransferase (EC 2.4.2.14), encoded by purF [BSU06490].
- ATP + Glycine + 5-Phospho-beta-D-ribosylamine => ADP + N1-(5-Phospho-D-ribosyl)glycinamide + H+ + Phosphate in the cytosol. Phosphoribosylglycinamide synthase (EC 6.3.4.13), encoded by purD [BSU06530].
- 10-Formyltetrahydrofolate + N1-(5-Phospho-D-ribosyl)glycinamide => N2-Formyl-N1-(5-phospho-D-ribosyl)glycinamide + H+ + 5,6,7,8-Tetrahydrofolate in the cytosol. Phosphoribosylglycinamide formyltransferase (EC 2.1.2.2), encoded by purN [BSU06510].
- 10-Formyltetrahydrofolate + 5-Amino-1-(5-Phospho-D-ribosyl)imidazole-4-carboxamide <=> 5-Formamido-1-(5-phospho-D-ribosyl)imidazole-4-carboxamide + 5,6,7,8-Tetrahydrofolate in the cytosol. Phosphoribosylaminoimidazolecarboxamide formyltransferase (EC 2.1.2.3), encoded by purH [BSU06520].
- 5-Formamido-1-(5-phospho-D-ribosyl)imidazole-4-carboxamide => H2O + IMP in the cytosol. IMP cyclohydrolase (EC 2.1.2.3, 3.5.4.10), encoded by purH [BSU06520].
- L-Aspartate + GTP + IMP => N6-(1,2-Dicarboxyethyl)-AMP + GDP + 2 H+ + Phosphate in the cytosol. Adenylosuccinate synthase (EC 6.3.4.4), encoded by purA [BSU40420].
- N6-(1,2-Dicarboxyethyl)-AMP <=> AMP + Fumarate in the cytosol. Adenylsuccinate lyase (EC 4.3.2.2), encoded by purB [BSU06440].
- (S)-2-[5-Amino-1-(5-phospho-D-ribosyl)imidazole-4-carboxamido]succinate <=> 5-Amino-1-(5-Phospho-D-ribosyl)imidazole-4-carboxamide + Fumarate in the cytosol. Adenylosuccinate lyase (EC 4.3.2.2), encoded by purB [BSU06440].
- H2O + IMP + NAD+ => H+ + NADH + Xanthosine 5'-phosphate in the cytosol. IMP dehydrogenase (EC 1.1.1.205), encoded by guaB [BSU00090].
- ATP + L-Glutamine + H2O + Xanthosine 5'-phosphate => AMP + L-Glutamate + GMP + 2 H+ + Diphosphate in the cytosol. GMP synthase (EC 6.3.5.2), encoded by guaA [BSU06360].
- 5-amino-1-(5-phospho-D-ribosyl)imidazole-4-carboxylate + L-Aspartate + ATP <=> (S)-2-[5-Amino-1-(5-phospho-D-ribosyl)imidazole-4-carboxamido]succinate + ADP + H+ + Phosphate in the cytosol. Phosphoribosylaminoimidazolesuccinocarboxamide synthase (EC 6.3.2.6), encoded by purC [BSU06450].
- H+ + Orotidine 5'-phosphate => CO2 + UMP in the cytosol. Orotidine-5'-phosphate decarboxylase (EC 4.1.1.23), encoded by pyrF [BSU15550].